De Novo Triacylglycerol Biosynthesis TG(22:0/a-15:0/i-24:0) (SMP0036391, PW037293)

Organism: Homo sapiens
Category: Metabolic

Reactions and transport:
1. NADH + Dihydroxyacetone phosphate + Hydrogen Ion => NAD + Glycerol 3-phosphate; catalyst: Glycerol-3-phosphate dehydrogenase [NAD(+)], cytoplasmic (GPD1)
2. Docosanoyl-CoA + Glycerol 3-phosphate => Coenzyme A + LPA(22:0/0:0); catalyst: Glycerol-3-phosphate acyltransferase 1, mitochondrial (GPAM)
3. Anteisopentadecanoyl-CoA + LPA(22:0/0:0) => Coenzyme A + PA(22:0/a-15:0); catalyst: 1-acyl-sn-glycerol-3-phosphate acyltransferase alpha (AGPAT1)
4. Water + PA(22:0/a-15:0) => DG(22:0/a-15:0/0:0) + Phosphate; catalyst: Phosphatidate phosphatase LPIN1 (LPIN1)
5. Isotetracosanoyl-CoA + DG(22:0/a-15:0/0:0) => TG(22:0/a-15:0/i-24:0) + Coenzyme A; catalyst: Diacylglycerol O-acyltransferase 1 (DGAT1)

Linked pathways:
Glycolysis via Dihydroxyacetone phosphate

Proteins:
Glycerol-3-phosphate acyltransferase 1, mitochondrial (GPAM, Q9HCL2); Glycerol-3-phosphate dehydrogenase [NAD(+)], cytoplasmic (GPD1, P21695); 1-acyl-sn-glycerol-3-phosphate acyltransferase alpha (AGPAT1, Q99943); Diacylglycerol O-acyltransferase 1 (DGAT1, O75907); Phosphatidate phosphatase LPIN1 (LPIN1, Q14693)

Metabolites:
Anteisopentadecanoyl-CoA; Coenzyme A; DG(22:0/a-15:0/0:0); Dihydroxyacetone phosphate; Docosanoyl-CoA; Glycerol 3-phosphate; Hydrogen Ion; Isotetracosanoyl-CoA; LPA(22:0/0:0); NAD; NADH; PA(22:0/a-15:0); Phosphate; TG(22:0/a-15:0/i-24:0); Water

Summary:
A triglyceride (TG, triacylglycerol, TAG, or triacylglyceride) is an ester derived from glycerol and three fatty acids. Triglycerides are the main constituents of body fat in humans and other animals, as well as vegetable fat. They are also present in the blood to enable the bidirectional transference of adipose fat and blood glucose from the liver, and are a major component of human skin oils. (Wikipedia) De novo biosynthesis of triglycerides is also known as the phosphatidic acid pathway, and it is mainly associated with the liver and adipose tissue. All membrane-localized enzymes are coloured dark green in the image. First, dihydroxyacetone phosphate (or glycerone phosphate) from glycolysis is used by the cytosolic enzyme glycerol-3-phosphate dehydrogenase [NAD(+)] to synthesize sn-glycerol 3-phosphate. Second, the mitochondrial outer membrane enzyme glycerol-3-phosphate acyltransferase esterifies an acyl-group to the sn-1 position of sn-glycerol 3-phosphate to form 1-acyl-sn-glycerol 3-phosphate (lysophosphatidic acid or LPA). The next three steps are localized to the endoplasmic reticulum membrane. The enzyme 1-acyl-sn-glycerol-3-phosphate acyltransferase converts LPA into phosphatidic acid (1,2-diacyl-sn-glycerol 3-phosphate) by esterifying an acyl-group to the sn-2 position of the glycerol backbone. Next, magnesium-dependent phosphatidate phosphatase catalyzes the conversion of phosphatidic acid into diacylglycerol. Last, the enzyme diacylglycerol O-acyltransferase synthesizes triacylglycerol from diacylglycerol and a fatty acyl-CoA.

References:
PMID 18238778, PMID 21873652, PMID 16214399, PMID 8944226, PMID 24549054, PMID 7772607, PMID 14702039, PMID 17974005